Model Exported from COBRA Toolbox (arendma/COMMIT): Drug metabolism - cytochrome P450
Organism: Chlamydomonas reinhardtii
11 reactions and 6 genes.

- Citalopram + O2 → Demethylcitalopram + Formate + H+ in the cytosol. citalopram demethylase, encoded by Cre07.g340850.t1.2 or Cre07.g354400.t1.1 or Cre07.g354450.t1.2.
- Demethylcitalopram + O2 → Didemethylcitalopram + Formate + H+ in the cytosol. demethylcitalopram demethylase, encoded by Cre07.g340850.t1.2 or Cre07.g354400.t1.1 or Cre07.g354450.t1.2.
- Didemethylcitalopram + H2O + O2 → Citalopram aldehyde + Hydrogen peroxide + Ammonium in the cytosol. didemethylcitalopram:oxygen oxidoreductase (deaminating) (EC 1.4.3.4), encoded by Cre09.g389250.t1.2.
- Citalopram aldehyde + H2O + O2 → Citalopram propionic acid + H+ + Hydrogen peroxide in the cytosol. citalopram aldehyde:oxygen oxidoreductase (EC 1.2.3.1), encoded by Cre11.g467688.t1.1 or Cre11.g467688.t2.1.
- Demethylcitalopram + H2O + O2 → Citalopram aldehyde + Hydrogen peroxide + Methylamine in the cytosol. demethylcitalopram:oxygen oxidoreductase (deaminating) (EC 1.4.3.4), encoded by Cre09.g389250.t1.2.
- Citalopram + NADH + O2 → Citalopram N-oxide + H2O + NAD+ in the cytosol. citalopram monooxygenase, encoded by Cre07.g340850.t1.2 or Cre07.g354400.t1.1 or Cre07.g354450.t1.2.
- Citalopram + H2O + O2 → Citalopram aldehyde + dimethylamine + Hydrogen peroxide in the cytosol. citalopram:oxygen oxidoreductase (deaminating), encoded by Cre09.g389250.t1.2.
- H2O + Lidocaine → 2,6-Dimethylaniline + N,N-Diethylglycine + H+ in the extra-organism. lidocaine amidohydrolase (EC 3.1.1.1), no gene assigned.
- Lidocaine + 2 O2 → 2 Formate + 2 H+ + Monoethylglycinexylidide in the cytosol. lidocaine demethylase, encoded by Cre07.g340850.t1.2 or Cre07.g354400.t1.1 or Cre07.g354450.t1.2.
- H+ + Lidocaine + NADPH + O2 → 3-Hydroxylidocaine + H2O + NADP+ in the cytosol. lidocaine monooxygenase (EC 1.14.13.-, 1.14.14.1), encoded by Cre07.g340850.t1.2 or Cre07.g354400.t1.1 or Cre07.g354450.t1.2.
- H2O + Monoethylglycinexylidide → 2,6-Dimethylaniline + N-Ethylglycine + H+ in the extra-organism. monoethylglycinexylidide amidohydrolase (EC 3.1.1.1), no gene assigned.

Genes: Cre11.g467688.t1.1, Cre11.g467688.t2.1, Cre07.g340850.t1.2, Cre07.g354400.t1.1, Cre07.g354450.t1.2, Cre09.g389250.t1.2